Organism: Mus musculus
Category: Metabolite Pathway / Metabolic
Propagated by homology from SMP0017887

Steps
1. NADH + Dihydroxyacetone phosphate + Hydrogen Ion => NAD + Glycerol 3-phosphate; catalysed by Glycerol-3-phosphate dehydrogenase [NAD(+)], cytoplasmic (Gpd1)
2. Palmityl-CoA + Glycerol 3-phosphate => Coenzyme A + LPA(16:0/0:0); catalysed by Glycerol-3-phosphate acyltransferase 1, mitochondrial (Gpam)
3. Transport: LPA(16:0/0:0) [Mitochondrial Outer Membrane] => LPA(16:0/0:0) [Endoplasmic Reticulum Membrane]
4. LPA(16:0/0:0) + Meadoyl-CoA => Coenzyme A + PA(16:0/20:3(5Z,8Z,11Z)); catalysed by 1-acyl-sn-glycerol-3-phosphate acyltransferase beta (Agpat2)
5. Water + PA(16:0/20:3(5Z,8Z,11Z)) => DG(16:0/20:3(5Z,8Z,11Z)/0:0) + Phosphate; catalysed by Phosphatidate phosphatase LPIN1 (Lpin1)
6. Nervonoyl-CoA + DG(16:0/20:3(5Z,8Z,11Z)/0:0) => Coenzyme A + TG(16:0/20:3(5Z,8Z,11Z)/24:1(15Z)); catalysed by Diacylglycerol O-acyltransferase 1 (Dgat1)

Linked pathways
Glycolysis via Dihydroxyacetone phosphate

Proteins
Diacylglycerol O-acyltransferase 1 (Dgat1, Q9Z2A7); Glycerol-3-phosphate acyltransferase 1, mitochondrial (Gpam, Q61586); Phosphatidate phosphatase LPIN1 (Lpin1, Q91ZP3); 1-acyl-sn-glycerol-3-phosphate acyltransferase beta (Agpat2, Q8K3K7); Glycerol-3-phosphate dehydrogenase [NAD(+)], cytoplasmic (Gpd1, P13707)

Metabolites
Coenzyme A; DG(16:0/20:3(5Z,8Z,11Z)/0:0); Dihydroxyacetone phosphate; Glycerol 3-phosphate; Hydrogen Ion; LPA(16:0/0:0); Meadoyl-CoA; NAD; NADH; Nervonoyl-CoA; PA(16:0/20:3(5Z,8Z,11Z)); Palmityl-CoA; Phosphate; TG(16:0/20:3(5Z,8Z,11Z)/24:1(15Z)); Water

Description
A triglyceride (TG, triacylglycerol, TAG, or triacylglyceride) is an ester derived from glycerol and three fatty acids. Triglycerides are the main constituents of body fat in humans and other animals, as well as vegetable fat. They are also present in the blood to enable the bidirectional transference of adipose fat and blood glucose from the liver, and are a major component of human skin oils (Wikipedia). De novo biosynthesis of triglycerides is also known as the phosphatidic acid pathway, and it is mainly associated with the liver and adipose tissue. All membrane-localized enzymes are coloured dark green in the image. First, dihydroxyacetone phosphate (or glycerone phosphate) from glycolysis is used by the cytosolic enzyme glycerol-3-phosphate dehydrogenase [NAD(+)] to synthesize sn-glycerol 3-phosphate. Second, the mitochondrial outer membrane enzyme glycerol-3-phosphate acyltransferase esterifies an acyl-group to the sn-1 position of sn-glycerol 3-phosphate to form 1-acyl-sn-glycerol 3-phosphate (lysophosphatidic acid or LPA). The next three steps are localized to the endoplasmic reticulum membrane. The enzyme 1-acyl-sn-glycerol-3-phosphate acyltransferase converts LPA into phosphatidic acid (1,2-diacyl-sn-glycerol 3-phosphate) by esterifying an acyl-group to the sn-2 position of the glycerol backbone. Next, magnesium-dependent phosphatidate phosphatase catalyzes the conversion of phosphatidic acid into diacylglycerol. Last, the enzyme diacylglycerol O-acyltransferase synthesizes triacylglycerol from diacylglycerol and a fatty acyl-CoA.

References
PMID 8944226, PMID 3027100, PMID 3755721, PMID 3015943, PMID 11792863, PMID 11138012, PMID 16141072

Pathway: De Novo Triacylglycerol Biosynthesis TG(16:0/20:3(5Z,8Z,11Z)/24:1(15Z)) (SMP0065380, PW066390)